ModelinRefCondition_5mta (SystemsBioinformatics/cbmpy): Reactions with no subsystem
Organism: an organism or community that the file does not name
47 reactions.

- 0.13211 Digalactosyl-diacylglycerol(n-C16) + 0.009757 Digalactosyl-diacylglycerol(n-C16_1) + 0.00226 Digalactosyl-diacylglycerol(n-C18_0) + 0.002953 Digalactosyl-diacylglycerol(n-C18_1) + 0.002953 Digalactosyl-diacylglycerol(n-C18_1) + 0.033727 Digalactosyl-diacylglycerol(n-C18_2) + 0.073361 Digalactosyl-diacylglycerol(n-C18_3) + 0.000963 Digalactosyl-diacylglycerol(n-C18_3) + 0.00398 Digalactosyl-diacylglycerol(n-C18_4) + 0.192938 1,2-Diacyl-3-beta-D-galactosyl-sn-glycerol (n-C16) + 0.01123 1,2-Diacyl-3-beta-D-galactosyl-sn-glycerol (n-C16_1) + 0.000497 1,2-Diacyl-3-beta-D-galactosyl-sn-glycerol (n-C18_0) + 0.004602 1,2-Diacyl-3-beta-D-galactosyl-sn-glycerol (n-C18_1) + 0.004602 1,2-Diacyl-3-beta-D-galactosyl-sn-glycerol (n-C18_1) + 0.061434 1,2-Diacyl-3-beta-D-galactosyl-sn-glycerol (n-C18_2) + 0.091587 1,2-Diacyl-3-beta-D-galactosyl-sn-glycerol (n-C18_3) + 0.00046 1,2-Diacyl-3-beta-D-galactosyl-sn-glycerol (n-C18_3) + 0.002761 1,2-Diacyl-3-beta-D-galactosyl-sn-glycerol (n-C18_4) + 0.05087 Phosphatidylglycerol (dihexadecanoyl, n-C16_0) + 0.000867 Phosphatidylglycerol (dihexadec-9-enoyl, n-C16_1) + 0.001744 Phosphatidylglycerol (dioctadecanoyl, n-C18_0) + 0.003246 Phosphatidylglycerol (dioctadec-9-enoyl, n-C18_1) + 0.003246 Phosphatidylglycerol (dioctadec-enoyl, n-C18_1) + 0.032967 Phosphatidylglycerol (dioctadec-9-12-dienoyl, n-C18_2) + 6e-06 Phosphatidylglycerol (dioctadec-6-9-12-trienoyl, n-C18_3) + 0.008236 Phosphatidylglycerol (dioctadec-9-12-15-trienoyl, n-C18_3) + 6e-06 Phosphatidylglycerol (dioctadec-6-9-12-15-tetraenoyl, n-C18_4) + 0.151958 Sulfoquinovosyldiacylglycerol (n-C16_0) + 0.017555 Sulfoquinovosyldiacylglycerol (n-C16_1) + 0.003336 Sulfoquinovosyldiacylglycerol (n-C18_0) + 0.01952 Sulfoquinovosyldiacylglycerol (n-C18_1) + 0.01952 Sulfoquinovosyldiacylglycerol (n-C18_1) + 0.051887 Sulfoquinovosyldiacylglycerol (n-C18_2) + 0.001606 Sulfoquinovosyldiacylglycerol (n-C18_3) + 0.002224 Sulfoquinovosyldiacylglycerol (n-C18_3) + 6e-06 Sulfoquinovosyldiacylglycerol (n-C18_4) => Biomass Lipid in the cytosol. BiomassLipid, no gene assigned.
- 4.60008 Biomass Protein [cytosol] + 0.100827 Biomass DNA [cytosol] + 0.530238 Biomass RNA [cytosol] + 0.025228 Biomass Peptidoglycan [periplasm] + 0.025228 Biomass LPS [cytosol] + 0.157195 Biomass Lipid [cytosol] + 0.0684302 Biomass Soluble Pool [cytosol] + 0.232742 Biomass Ion [cytosol] + 0.0109472 Biomass Pigment [cytosol] + 16.8801 ATP [cytosol] + 12.28 H2O [cytosol] => 16.8801 ADP [cytosol] + 16.8801 H+ [cytosol] + 16.8725 Phosphate [cytosol]. BiomassMixo, no gene assigned.
- 4.60008 Biomass Protein [cytosol] + 0.100827 Biomass DNA [cytosol] + 0.530238 Biomass RNA [cytosol] + 0.025228 Biomass Peptidoglycan [periplasm] + 0.025228 Biomass LPS [cytosol] + 0.157195 Biomass Lipid [cytosol] + 0.0684302 Biomass Soluble Pool [cytosol] + 0.232742 Biomass Ion [cytosol] + 0.0109472 Biomass Pigment [cytosol] + 17.7001 ATP [cytosol] + 13.1 H2O [cytosol] => 17.7001 ADP [cytosol] + 17.7001 H+ [cytosol] + 17.6925 Phosphate [cytosol]. BiomassHetero, no gene assigned.
- 4.60008 Biomass Protein [cytosol] + 0.100827 Biomass DNA [cytosol] + 0.530238 Biomass RNA [cytosol] + 0.025228 Biomass Peptidoglycan [periplasm] + 0.025228 Biomass LPS [cytosol] + 0.157195 Biomass Lipid [cytosol] + 0.0684302 Biomass Soluble Pool [cytosol] + 0.232742 Biomass Ion [cytosol] + 0.0109472 Biomass Pigment [cytosol] + 0.21031 Biomass Glycogen [cytosol] + 31.8401 ATP [cytosol] + 27.24 H2O [cytosol] => 31.8401 ADP [cytosol] + 31.8401 H+ [cytosol] + 31.8325 Phosphate [cytosol]. BiomassAuto, no gene assigned.
- Glycogen => Biomass Glycogen in the cytosol. BiomassGlycogen, no gene assigned.
- S-Adenosyl-L-methionine + DNA => H+ + S-Adenosyl-L-homocysteine + DNA 5-methylcytosine in the cytosol. DNA (cytosine-5-)-methyltransferase, no gene assigned.
- H+ + Nicotinamide adenine dinucleotide - reduced + Hydroxypyruvate => Nicotinamide adenine dinucleotide + (R)-Glycerate in the cytosol. hydroxypyruvate reductase (NADH), no gene assigned.
- Nicotinamide adenine dinucleotide + H2O + Acetaldehyde <=> 2 H+ + Nicotinamide adenine dinucleotide - reduced + Acetate in the cytosol. aldehyde dehydrogenase (acetaldehyde, NAD), no gene assigned.
- L-Glutamate + N2-Acetyl-L-ornithine <=> N-Acetyl-L-glutamate + Ornithine in the cytosol. ornithine transacetylase reversible, no gene assigned.
- dTDPglucose <=> dTDPgalactose in the cytosol. MNXR6118, no gene assigned.
- CTP + D-Glucose 1-phosphate + H+ => CDPglucose + Diphosphate in the cytosol. MNXR33817, no gene assigned.
- H+ + Nicotinamide adenine dinucleotide phosphate - reduced + (S)-2-Acetolactate => Nicotinamide adenine dinucleotide phosphate + (R)-2,3-Dihydroxy-3-methylbutanoate in the cytosol. acetohydroxy acid isomeroreductase, no gene assigned.
- ATP + Acetyl-CoA + Bicarbonate <=> ADP + H+ + Malonyl-CoA + Phosphate in the cytosol. acetyl-CoA carboxylase, reversible reaction, no gene assigned.
- 0.309673 Chlorophyll a + 0.0032588 5-Methyltetrahydrofolate + 0.000782257 Undecaprenyl diphosphate + 0.0985574 Spermidine + 0.0240303 Phylloquinone + 0.00143602 Succinyl-CoA + 0.00326318 5,10-Methylenetetrahydrofolate + 0.0032588 Reduced glutathione + 0.0032588 Heme O + 0.0032588 Heme A + 0.00326362 Protoheme + 0.00326318 Flavin adenine dinucleotide oxidized + 0.0032588 S-Adenosyl-L-methionine + 0.000652738 Nicotinamide adenine dinucleotide - reduced + 0.0261098 Nicotinamide adenine dinucleotide + 0.0048955 Nicotinamide adenine dinucleotide phosphate - reduced + 0.00163188 Nicotinamide adenine dinucleotide phosphate + 0.00407715 Acetyl-CoA + 0.000456918 Malonyl-CoA + 0.00244775 Coenzyme A + 0.00326362 Riboflavin + 0.0032588 Adenosylcobalamin + 0.486189 Putrescine + 0.0032588 10-Formyltetrahydrofolate + 0.00326362 5,6,7,8-Tetrahydrofolate + 0.0032588 chorismate => Biomass Soluble Pool in the cytosol. BiomassSolubleP, no gene assigned.
- 2 Acetyl-CoA => Acetoacetyl-CoA + Coenzyme A in the cytosol. B-ketotiolase, no gene assigned.
- ATP + Thiamin monophosphate <=> ADP + Thiamine diphosphate in the cytosol. thiamine-phosphate kinase, no gene assigned.
- 5-Guanidino-2-oxopentanoate => 4-Guanidinobutanal + CO2 in the cytosol. MNXR7081, no gene assigned.
- 1-(5-Phosphoribosyl)-5-[(5-phosphoribosylamino)methylideneamino]imidazole-4-carboxamide => 5-[(5-phospho-1-deoxyribulos-1-ylamino)methylideneamino]-1-(5-phosphoribosyl)imidazole-4-carboxamide in the cytosol. 1-(5-phosphoribosyl)-5-[(5-phosphoribosylamino)methylideneamino)imidazole-4-carboxamide isomerase (irreversible), no gene assigned.
- 2 H+ + 2 Reduced ferredoxin + Oxidized thioredoxin => 2 Oxidized ferredoxin + Reduced thioredoxin in the cytosol. ferredoxin_thioredoxin reductase (EC 1.8.7.2), no gene assigned.
- R-Acetoin + Nicotinamide adenine dinucleotide phosphate - reduced + H+ <=> Nicotinamide adenine dinucleotide phosphate + butane-2,3-diol in the cytosol. 23BDD, no gene assigned.
- H+ + Nicotinamide adenine dinucleotide phosphate - reduced + (S)-2-Aceto-2-hydroxybutanoate => Nicotinamide adenine dinucleotide phosphate + (R)-2,3-Dihydroxy-3-methylpentanoate in the cytosol. ketol-acid reductoisomerase (2-Aceto-2-hydroxybutanoate), no gene assigned.
- 5,10-Methenyltetrahydrofolate + N1-(5-Phospho-D-ribosyl)glycinamide + H2O => 2 H+ + 5,6,7,8-Tetrahydrofolate + N2-Formyl-N1-(5-phospho-D-ribosyl)glycinamide in the cytosol. MNXR15637, no gene assigned.
- H2O + L-Glutamate + H+ + 2,3,4,5-Tetrahydrodipicolinate => LL-2,6-Diaminoheptanedioate + 2-Oxoglutarate in the cytosol. MNXR33992, no gene assigned.
- Citrate <=> H2O + cis-Aconitate in the cytosol. ACONT1, no gene assigned.
- cis-Aconitate + H2O <=> Isocitrate in the cytosol. ACONT2, no gene assigned.
- H+ + Nicotinamide adenine dinucleotide phosphate - reduced + 3-Dehydroshikimate => Nicotinamide adenine dinucleotide phosphate + Shikimate in the cytosol. shikimate dehydrogenase, no gene assigned.
- Nicotinamide adenine dinucleotide + Glycolate => H+ + Nicotinamide adenine dinucleotide - reduced + Glyoxylate in the cytosol. Glycolate oxidase (nadh), no gene assigned.
- L-Alanine + Glyoxylate <=> Pyruvate + Glycine in the cytosol. serine-glyoxilate aminotransferase(2), no gene assigned.
- 0.0849442 L-Alanine + 0.050423 L-Arginine + 0.0405602 L-Asparagine + 0.050323 L-Aspartate + 0.00996374 L-Cysteine + 0.0556556 L-Glutamine + 0.0605881 L-Glutamate + 0.0738726 Glycine + 0.018619 L-Histidine + 0.0628011 L-Isoleucine + 0.114131 L-Leucine + 0.0418688 L-Lysine + 0.0196255 L-Methionine + 0.040158 L-Phenylalanine + 0.0513274 L-Proline + 0.0580707 L-Serine + 0.0549512 L-Threonine + 0.0154991 L-Tryptophan + 0.0291865 L-Tyrosine + 0.0674315 L-Valine + 4.32 ATP + 4.32 H2O => 4.32 ADP + 4.32 Phosphate + 4.32 H+ + Biomass Protein in the cytosol. BiomassProtein, no gene assigned.
- H+ + Nicotinamide adenine dinucleotide - reduced + Pyruvate + Ammonium => Nicotinamide adenine dinucleotide + H2O + L-Alanine in the cytosol. L-alanine dehydrogenase, no gene assigned.
- acyl carrier protein + Acetyl-CoA <=> Coenzyme A + Acetyl-ACP in the cytosol. Acetyl-CoA ACP transacylase, no gene assigned.
- D-Glucose 6-phosphate <=> D-Fructose 6-phosphate in the cytosol. Glucose-6-phosphate isomerase (2), no gene assigned.
- H+ + Nicotinamide adenine dinucleotide phosphate - reduced + Protochlorophyllide => Nicotinamide adenine dinucleotide phosphate + Chlorophyllide a in the cytosol. protochlorophyllide oxidoreductase, no gene assigned.
- 0.726986 potassium + 0.0488094 Ammonium + 0.0325395 magnesium + 0.0193863 Calcium + 0.0292857 Fe2+ + 0.0292857 Fe3+ + 0.0129242 Cu2+ + 0.0130144 Mn2+ + 0.0130157 Molybdate + 0.0130157 Co2+ + 0.0129242 Zinc + 0.0162712 Sulfate + 0.0162712 Phosphate + 0.0162712 Sodium => Biomass Ion in the cytosol. BiomassIon, no gene assigned.
- O2 + (S)-Dihydroorotate <=> Hydrogen peroxide + Orotate in the cytosol. dihydoorotic acid dehydrogenase, no gene assigned.
- ATP + L-Threonine => ADP + H+ + L-Threonine O-3-phosphate in the cytosol. threonine-phosphate synthase, no gene assigned.
- Phosphoenolpyruvate + Shikimate 5-phosphate => Phosphate + 5-O-(1-Carboxyvinyl)-3-phosphoshikimate in the cytosol. 3-phosphoshikimate 1-carboxyvinyltransferase, irreversible, no gene assigned.
- 0.260952 dATP + 0.23825 dCTP + 0.238944 dGTP + 0.261854 dTTP + 3.36 ATP + 3.36 H2O => 3.36 ADP + 3.36 Phosphate + 3.36 H+ + Diphosphate + Biomass DNA in the cytosol. BiomassDNA, no gene assigned.
- H2O + L-Arginine => Ammonium + L-Citrulline in the cytosol. L-Arginine deiminase, no gene assigned.
- 2.66686 ATP + 0.259035 UTP + 0.234046 CTP + 0.250058 GTP + 2.41 H2O => 2.41 ADP + 2.41 Phosphate + 2.41 H+ + Diphosphate + Biomass RNA in the cytosol. BiomassRNA, no gene assigned.
- Hydrogen sulfide + O Acetyl L homoserine => H+ + Acetate + L-Homocysteine in the cytosol. O-Acetyl-L-homoserine acetate-lyase (adding methanethiol), no gene assigned.
- Lipid A Disaccharide => Biomass LPS in the cytosol. BiomassLPS, no gene assigned.
- Nicotinamide adenine dinucleotide + 3-Hydroxy-2-methylpropanoate => H+ + Nicotinamide adenine dinucleotide - reduced + (S)-Methylmalonate semialdehyde in the cytosol. 3-hydroxyisobutyrate dehydrogenase, no gene assigned.
- 0.147453 gamma-Carotene + 0.31261 beta-Carotene + 0.265419 Zeaxanthin + 0.230031 Echinenone + 0.00132253 gamma-Tocopherol + 0.0240463 alpha-Tocopherol + 0.0204399 delta-Tocopherol + 0.00132253 beta-Tocopherol => Biomass Pigment in the cytosol. BiomassPigment, no gene assigned.
- ATP + dAMP <=> ADP + dADP in the cytosol. deoxyadenylate kinase, no gene assigned.
- Nicotinamide adenine dinucleotide + Phosphate + Glyceraldehyde 3-phosphate => H+ + Nicotinamide adenine dinucleotide - reduced + 3-Phospho-D-glyceroyl phosphate in the cytosol. glyceraldehyde-3-phosphate dehydrogenase, no gene assigned.
- ATP + CO2 + 7,8-Diaminononanoate <=> ADP + 3 H+ + Phosphate + Dethiobiotin in the cytosol. dethiobiotin synthase, no gene assigned.